Peroxisome - Bifidobacterium animalis RH
KEGG pathway banm04146
Organism: Bifidobacterium animalis RH (Prokaryotes > Bacteria > Actinomycetota > Bifidobacterium)
Projected from a reference pathway through KEGG orthologs, so not all of it need apply to this organism.
Class: Cellular Processes > Transport and catabolism

[Genes]
- EN10_03450: AMP-binding protein [K01897; EC 6.2.1.3]
- EN10_03915: AMP-binding protein [K01897; EC 6.2.1.3]
- EN10_04580: AMP-binding protein [K01897; EC 6.2.1.3]
- EN10_07115: AMP-binding protein [K01897; EC 6.2.1.3]
- EN10_06915: NADH pyrophosphatase [K03426; EC 3.6.1.22]
- EN10_03900: isocitrate dehydrogenase [K00031; EC 1.1.1.42]
